A KEGG organism pathway
Organism: Burkholderia metallica (Prokaryotes > Bacteria > Betaproteobacteria > Burkholderia) (part 7 of 11)
Projected from a reference pathway through KEGG orthologs, so not all of it need apply to this organism.

## Further reactions
  D-Xylulose <=> D-Xylulose 5-phosphate. ATP + D-Xylulose <=> ADP + D-Xylulose 5-phosphate (R01639, EC 2.7.1.17). Catalysed by xylulokinase: WJ16_13270, WJ16_13365, WJ16_16710, WJ16_20330.
  p-Tolualdehyde <=> Toluate. p-Tolualdehyde + NADP+ + H2O <=> Toluate + NADPH + H+ (R05289, EC 1.2.1.28). Catalysed by benzaldehyde dehydrogenase (NAD): WJ16_13250.
  2-Methylbenzaldehyde <=> o-Toluate. 2-Methylbenzaldehyde + NADP+ + H2O <=> o-Toluate + NADPH + H+ (R05663, EC 1.2.1.28). Catalysed by benzaldehyde dehydrogenase (NAD): WJ16_13250.
  3-Methylbenzaldehyde <=> m-Methylbenzoate. 3-Methylbenzaldehyde + NADP+ + H2O <=> m-Methylbenzoate + NADPH + H+ (R05664, EC 1.2.1.28). Catalysed by benzaldehyde dehydrogenase (NAD): WJ16_13250.
  Tetracycline <=> Chlortetracycline. Tetracycline + FADH2 + Cl- + Oxygen + H+ <=> Chlortetracycline + FAD + 2 H2O (R11478, EC 1.14.19.49). Catalysed by tetracycline 7-halogenase / FADH2 O2-dependent halogenase: WJ16_17190.
  3,4-Dihydroxy-L-phenylalanine <=> 4,5-seco-Dopa. 3,4-Dihydroxy-L-phenylalanine + Oxygen <=> 4,5-seco-Dopa (R08836, EC 1.13.11.-). Catalysed by 4,5-DOPA dioxygenase extradiol: WJ16_02130.
  Coproporphyrin III <=> Fe-coproporphyrin III. Fe-coproporphyrin III + 2 H+ <=> Coproporphyrin III + Fe2+ (R11329, EC 4.99.1.9). Catalysed by protoporphyrin/coproporphyrin ferrochelatase: WJ16_03345.
  Oxaloacetate <=> L-Aspartate. L-Aspartate + 2-Oxoglutarate <=> Oxaloacetate + L-Glutamate (R00355, EC 2.6.1.1). Catalysed by aspartate aminotransferase: WJ16_18635.
  Pyruvate <=> L-Alanine. L-Alanine + 2-Oxoglutarate <=> Pyruvate + L-Glutamate (R00258, EC 2.6.1.2). Catalysed by alanine-synthesizing transaminase: WJ16_09505.
  cis-2,3-Dihydro-2,3-dihydroxybiphenyl <=> Biphenyl-2,3-diol. cis-2,3-Dihydro-2,3-dihydroxybiphenyl + NAD+ <=> Biphenyl-2,3-diol + NADH + H+ (R05239, EC 1.3.1.56). Catalysed by cis-2,3-dihydrobiphenyl-2,3-diol dehydrogenase: WJ16_19980.
  cis-2,3-Dihydro-2,3-dihydroxy-4'-chlorobiphenyl <=> 2,3-Dihydroxy-4'-chlorobiphenyl. cis-2,3-Dihydro-2,3-dihydroxy-4'-chlorobiphenyl + NAD+ <=> 2,3-Dihydroxy-4'-chlorobiphenyl + NADH + H+ (R05241, EC 1.3.1.56). Catalysed by cis-2,3-dihydrobiphenyl-2,3-diol dehydrogenase: WJ16_19980.
  N-Acetyl-L-citrulline <=> L-Citrulline. N-Acetyl-L-citrulline + H2O <=> Acetate + L-Citrulline (R09107, EC 3.5.1.16). Catalysed by acetylornithine deacetylase: WJ16_09970, WJ16_17990.
  Anthraniloyl-CoA <=> 2-Methylquinolin-4-ol. Anthraniloyl-CoA + 2 Malonyl-CoA <=> 2-Methylquinolin-4-ol + 3 CO2 + 3 CoA (R12049, EC 2.3.1.-). Catalysed by acyl carrier protein: WJ16_05270.
  Indoleglycerol phosphate <=> Indole. Indoleglycerol phosphate <=> Indole + D-Glyceraldehyde 3-phosphate (R02340, EC 4.2.1.20). Catalysed by tryptophan synthase alpha chain: WJ16_23910; tryptophan synthase beta chain: WJ16_23900.
  Acetate <=> Acetyl-CoA. ATP + Acetate + CoA <=> AMP + Diphosphate + Acetyl-CoA (R00235, EC 6.2.1.1). Catalysed by acetyl-CoA synthetase: WJ16_06275, WJ16_11385, WJ16_16590, WJ16_29435, WJ16_30235.
  L-Gulonate <=> L-Gulono-1,4-lactone. L-Gulono-1,4-lactone + H2O <=> L-Gulonate (R02933, EC 3.1.1.17). Catalysed by gluconolactonase: WJ16_18610.
  5,10-Methylenetetrahydrofolate <=> 5-Methyltetrahydrofolate. 5-Methyltetrahydrofolate + NAD+ <=> 5,10-Methylenetetrahydrofolate + NADH + H+ (R07168, EC 1.5.1.54). Catalysed by methylenetetrahydrofolate reductase (NADH): WJ16_00980.
  L-4-Hydroxyphenylglycine + L-Arginine + L-Serine <=> Nocardicin G. 5 ATP + 3 L-4-Hydroxyphenylglycine + L-Arginine + L-Serine + H2O <=> 5 AMP + 5 Diphosphate + Nocardicin G + L-4-Hydroxyphenylglycyl-L-arginine (R10880). Catalysed by MbtH protein: WJ16_08185, WJ16_32125.
  D-Glyceraldehyde 3-phosphate <=> 3-Phospho-D-glycerate. D-Glyceraldehyde 3-phosphate + NADP+ + H2O <=> 3-Phospho-D-glycerate + NADPH + H+ (R01058, EC 1.2.1.9). Catalysed by glyceraldehyde-3-phosphate dehydrogenase (NADP+): WJ16_21535.
  Phosphoenolpyruvate <=> 3-Phosphonopyruvate (R00661, EC 5.4.2.9). Catalysed by phosphoenolpyruvate phosphomutase: WJ16_24710.
  3-Phosphonopyruvate <=> Phosphonoacetaldehyde. 3-Phosphonopyruvate <=> Phosphonoacetaldehyde + CO2 (R04053, EC 4.1.1.82). Catalysed by phosphonopyruvate decarboxylase: WJ16_24705.
  Thiamin monophosphate <=> Thiamine. Thiamin monophosphate + H2O <=> Thiamine + Orthophosphate (R02135, EC 3.1.3.100). Catalysed by ribosome biogenesis GTPase / thiamine phosphate phosphatase: WJ16_05030.
  2-trans,6-trans-Farnesal <=> Farnesoic acid. 2-trans,6-trans-Farnesal + NAD+ + H2O <=> Farnesoic acid + NADH + H+ (R08146, EC 1.2.1.3). Catalysed by aldehyde dehydrogenase (NAD+): WJ16_08955, WJ16_12450, WJ16_19400, WJ16_19460, WJ16_21300, WJ16_26300.
  L-Threonine <=> 2-Oxobutanoate. L-Threonine <=> 2-Oxobutanoate + Ammonia (R00996, EC 4.3.1.19). Catalysed by threonine dehydratase: WJ16_09975, WJ16_14035; L-serine/L-threonine ammonia-lyase: WJ16_05950.
  (Gal)1 (GlcNAc)2 (S)1 <=> (Gal)1 (GlcNAc)1 (S)1. G13074 + H2O <=> G01391 + N-Acetyl-D-glucosamine (R07809, EC 3.2.1.52). Catalysed by hexosaminidase: WJ16_14370.
  (Gal)1 (GlcNAc)2 (S)2 <=> (Gal)1 (GlcNAc)1 (S)1. G13073 + H2O <=> G01391 + N-Acetyl-D-glucosamine 6-sulfate (R07810, EC 3.2.1.52). Catalysed by hexosaminidase: WJ16_14370.
  S-Adenosyl-L-homocysteine <=> S-Ribosyl-L-homocysteine. S-Adenosyl-L-homocysteine + H2O <=> S-Ribosyl-L-homocysteine + Adenine (R00194, EC 3.2.2.9). Catalysed by adenosylhomocysteine nucleosidase: WJ16_06975.
  7,8-Dihydroneopterin 3'-triphosphate <=> 6-Pyruvoyltetrahydropterin. 7,8-Dihydroneopterin 3'-triphosphate <=> 6-Pyruvoyltetrahydropterin + Triphosphate (R04286, EC 4.2.3.12). Catalysed by 6-pyruvoyltetrahydropterin/6-carboxytetrahydropterin synthase: WJ16_15805, WJ16_31150.
  L-Serine <=> O-Acetyl-L-serine. L-Serine + Acetyl-CoA <=> O-Acetyl-L-serine + CoA (R00586, EC 2.3.1.30). Catalysed by serine O-acetyltransferase: WJ16_10735, WJ16_20140, WJ16_21705.
  Ammonia <=> L-Glutamine. ATP + L-Glutamate + Ammonia <=> ADP + Orthophosphate + L-Glutamine (R00253, EC 6.3.1.2). Catalysed by glutamine synthetase: glnA (WJ16_11080), WJ16_11155, WJ16_15180, WJ16_29085.
  (2R)-3-Sulfolactate <=> 3-Sulfopyruvate. (2R)-3-Sulfolactate + NAD+ <=> 3-Sulfopyruvate + NADH + H+ (R07136, EC 1.1.1.37). Catalysed by malate dehydrogenase: WJ16_23765.
  3-Oxopropanoate <=> Acetyl-CoA. 3-Oxopropanoate + CoA + NAD+ <=> Acetyl-CoA + CO2 + NADH + H+ (R00705, EC 1.2.1.18, 1.2.1.27). Catalysed by malonate-semialdehyde dehydrogenase (acetylating) / methylmalonate-semialdehyde dehydrogenase: WJ16_06920, WJ16_24280, WJ16_25610, WJ16_29430.
  3-Oxopropanoate <=> Acetyl-CoA. 3-Oxopropanoate + CoA + NADP+ <=> Acetyl-CoA + CO2 + NADPH + H+ (R00706, EC 1.2.1.18). Catalysed by malonate-semialdehyde dehydrogenase (acetylating) / methylmalonate-semialdehyde dehydrogenase: WJ16_06920, WJ16_24280, WJ16_25610, WJ16_29430.
  Reduced FMN <=> FMN. Reduced FMN + NAD+ <=> FMN + NADH + H+ (R05705, EC 1.5.1.36). Catalysed by flavin reductase (NADH): WJ16_22180.
  L-Ribulose 5-phosphate <=> D-Xylulose 5-phosphate (R05850, EC 5.1.3.4). Catalysed by L-ribulose-5-phosphate 4-epimerase: WJ16_21760.
  3-Aminopropanal <=> beta-Alanine. 3-Aminopropanal + NAD+ + H2O <=> beta-Alanine + NADH + H+ (R00904, EC 1.2.1.3). Catalysed by aldehyde dehydrogenase (NAD+): WJ16_08955, WJ16_12450, WJ16_19400, WJ16_19460, WJ16_21300, WJ16_26300.
  8-Amino-7-(carboxyamino)nonanoate <=> Dethiobiotin. 8-Amino-7-(carboxyamino)nonanoate + ATP <=> Dethiobiotin + ADP + Orthophosphate (R12934, EC 6.3.3.3). Catalysed by dethiobiotin synthetase: WJ16_14925.
  CDP-4-dehydro-6-deoxy-D-glucose <=> CDP-4-dehydro-3,6-dideoxy-D-glucose. CDP-4-dehydro-3,6-dideoxy-D-glucose + NAD+ + H2O <=> CDP-4-dehydro-6-deoxy-D-glucose + NADH + H+ (R03391, EC 1.17.1.1). Catalysed by CDP-4-dehydro-6-deoxyglucose reductase, E3: WJ16_12800.
  CDP-4-dehydro-6-deoxy-D-glucose <=> CDP-4-dehydro-3,6-dideoxy-D-glucose. CDP-4-dehydro-3,6-dideoxy-D-glucose + NADP+ + H2O <=> CDP-4-dehydro-6-deoxy-D-glucose + NADPH + H+ (R03392, EC 1.17.1.1). Catalysed by CDP-4-dehydro-6-deoxyglucose reductase, E3: WJ16_12800.
  L-Histidine <=> Hercynine. L-Histidine + 3 S-Adenosyl-L-methionine + H+ <=> Hercynine + 3 S-Adenosyl-L-homocysteine (R01169, EC 2.1.1.44). Catalysed by L-histidine Nalpha-methyltransferase: WJ16_00135.
  1D-myo-Inositol 3-phosphate <=> myo-Inositol. 1D-myo-Inositol 3-phosphate + H2O <=> myo-Inositol + Orthophosphate (R01187, EC 3.1.3.25). Catalysed by myo-inositol-1(or 4)-monophosphatase: WJ16_10745.
  Glycerone <=> Glycerone phosphate. ATP + Glycerone <=> ADP + Glycerone phosphate (R01011, EC 2.7.1.29). Catalysed by triose/dihydroxyacetone kinase / FAD-AMP lyase (cyclizing): WJ16_19785.
  (S)-Malate <=> Pyruvate + CO2. (S)-Malate + NADP+ <=> Pyruvate + CO2 + NADPH + H+ (R00216, EC 1.1.1.40). Catalysed by malate dehydrogenase (oxaloacetate-decarboxylating)(NADP+): WJ16_01180, WJ16_02765, WJ16_21610.
  1-Acyl-sn-glycerol 3-phosphate <=> Phosphatidate. Phosphatidate + CoA <=> 1-Acyl-sn-glycerol 3-phosphate + Acyl-CoA (R02241, EC 2.3.1.51). Catalysed by 1-acyl-sn-glycerol-3-phosphate acyltransferase: WJ16_04000, WJ16_13875.
  (S)-1-Pyrroline-5-carboxylate <=> L-Proline. L-Proline + NAD+ <=> (S)-1-Pyrroline-5-carboxylate + NADH + H+ (R01248, EC 1.5.1.2). Catalysed by pyrroline-5-carboxylate reductase: WJ16_03255.
  N6-Hydroxy-L-lysine <=> N6-Acetyl-N6-hydroxy-L-lysine. Acetyl-CoA + N6-Hydroxy-L-lysine <=> CoA + N6-Acetyl-N6-hydroxy-L-lysine (R03168, EC 2.3.1.102). Catalysed by acetyl CoA:N6-hydroxylysine acetyl transferase: WJ16_08230, WJ16_08250.
  dTDP-4-oxo-6-deoxy-D-glucose <=> dTDP-4-amino-4,6-dideoxy-D-galactose. dTDP-4-amino-4,6-dideoxy-D-galactose + 2-Oxoglutarate <=> dTDP-4-oxo-6-deoxy-D-glucose + L-Glutamate (R04438, EC 2.6.1.59). Catalysed by dTDP-4-amino-4,6-dideoxygalactose transaminase: WJ16_00775.
  Prephenate <=> 3-(4-Hydroxyphenyl)pyruvate. Prephenate + NAD+ <=> 3-(4-Hydroxyphenyl)pyruvate + CO2 + NADH + H+ (R01728, EC 1.3.1.12). Catalysed by prephenate dehydrogenase: WJ16_04865.
  Prephenate <=> L-Arogenate. Oxaloacetate + L-Arogenate <=> L-Aspartate + Prephenate (R01731, EC 2.6.1.57). Catalysed by aromatic-amino-acid transaminase: WJ16_11480, WJ16_25755.
  Benzaldehyde <=> Benzoate. Benzaldehyde + NAD+ + H2O <=> Benzoate + NADH + H+ (R01419, EC 1.2.1.28). Catalysed by benzaldehyde dehydrogenase (NAD): WJ16_13250.
  Pectate <=> Digalacturonate. Pectate + H2O <=> Digalacturonate + Pectate (R02360, EC 3.2.1.15). Catalysed by polygalacturonase: WJ16_19170.
  L-Ornithine <=> D-Ornithine (R00672, EC 5.1.1.10). Catalysed by amino-acid racemase: WJ16_11050.
  L-Arogenate <=> L-Phenylalanine. L-Arogenate <=> L-Phenylalanine + H2O + CO2 (R00691, EC 4.2.1.51, 4.2.1.91). Catalysed by cyclohexadienyl dehydratase: WJ16_00545; chorismate mutase / prephenate dehydratase: WJ16_04860.
  Nitrite <=> Ammonia. Ammonia + 3 NAD+ + 2 H2O <=> Nitrite + 3 NADH + 3 H+ (R00787, EC 1.7.1.15). Catalysed by nitrite reductase (NADH) large subunit: WJ16_27175; nitrite reductase (NADH) small subunit: WJ16_27170.
  Starch <=> D-Glucose 1-phosphate. Starch + Orthophosphate <=> Amylose + D-Glucose 1-phosphate (R02111, EC 2.4.1.1). Catalysed by 4-alpha-glucanotransferase: WJ16_18125.
  D-Glucose 1-phosphate <=> D-Glucose 6-phosphate (R08639, EC 5.4.2.2). Catalysed by phosphomannomutase / phosphoglucomutase: WJ16_04115.
  UDP-N-acetyl-alpha-D-glucosamine <=> UDP-N-acetyl-D-mannosamine (R00420, EC 5.1.3.14). Catalysed by UDP-N-acetylglucosamine 2-epimerase (non-hydrolysing): WJ16_06345.
  Hexadecanoic acid <=> Palmitoyl-CoA. ATP + Hexadecanoic acid + CoA <=> AMP + Palmitoyl-CoA + Diphosphate (R01280, EC 6.2.1.3). Catalysed by long-chain-fatty-acid---CoA ligase: WJ16_02355, WJ16_07420, WJ16_13135, WJ16_17220, WJ16_32110.
  Ubiquinone + NADH + H+ => Ubiquinol + NAD+. Ubiquinone + NADH + H+ + 4 H+ <=> Ubiquinol + NAD+ + 4 H+ (R11945, EC 7.1.1.2). Catalysed by NADH-quinone oxidoreductase subunit A: WJ16_11695; NADH-quinone oxidoreductase subunit B: WJ16_11690; NADH-quinone oxidoreductase subunit C: WJ16_11685; NADH-quinone oxidoreductase subunit D: WJ16_11680; NADH-quinone oxidoreductase subunit E: WJ16_11675; NADH-quinone oxidoreductase subunit F: WJ16_11670; NADH-quinone oxidoreductase subunit G: WJ16_11665; NADH-quinone oxidoreductase subunit H: WJ16_11660; NADH-quinone oxidoreductase subunit I: WJ16_11655; NADH-quinone oxidoreductase subunit J: WJ16_11650; NADH-quinone oxidoreductase subunit K: WJ16_11645; NADH-quinone oxidoreductase subunit L: WJ16_11640; NADH-quinone oxidoreductase subunit M: WJ16_10680, WJ16_11635; NADH-quinone oxidoreductase subunit N: WJ16_11630.
  D-Ribose 5-phosphate <=> 5-Phospho-alpha-D-ribose 1-diphosphate. ATP + D-Ribose 5-phosphate <=> AMP + 5-Phospho-alpha-D-ribose 1-diphosphate (R01049, EC 2.7.6.1). Catalysed by ribose-phosphate pyrophosphokinase: WJ16_14280.
  2-Oxoadipate <=> Glutaryl-CoA. 2-Oxoadipate + CoA + NAD+ <=> Glutaryl-CoA + CO2 + NADH + H+ (R01933, EC 1.2.1.-). Catalysed by dihydrolipoyl dehydrogenase: WJ16_05855, WJ16_07305, WJ16_11010; 2-oxoglutarate dehydrogenase E2 component (dihydrolipoamide succinyltransferase): WJ16_07300.
  3-Dehydroshikimate <=> 3,4-Dihydroxybenzoate. 3-Dehydroshikimate <=> 3,4-Dihydroxybenzoate + H2O (R01627, EC 4.2.1.118). Catalysed by 3-dehydroshikimate dehydratase: WJ16_31050.
  Malonyl-[acyl-carrier protein] + Hexadecanoyl-[acp] <=> 3-Oxostearoyl-[acp]. Hexadecanoyl-[acp] + Malonyl-[acyl-carrier protein] <=> 3-Oxostearoyl-[acp] + Acyl-carrier protein + CO2 (R07762, EC 2.3.1.179). Catalysed by 3-oxoacyl-[acyl-carrier-protein] synthase II: WJ16_05275.
  3-Oxostearoyl-[acp] <=> (3R)-3-Hydroxyoctadecanoyl-[acyl-carrier protein]. 3-Oxostearoyl-[acp] + NADPH + H+ <=> (3R)-3-Hydroxyoctadecanoyl-[acyl-carrier protein] + NADP+ (R07763, EC 1.1.1.100). Catalysed by 3-oxoacyl-[acyl-carrier protein] reductase: fabG, WJ16_06850, WJ16_11915, WJ16_12290, WJ16_12750, WJ16_17845, WJ16_21855, WJ16_22190, WJ16_26850, WJ16_28610.
  (3R)-3-Hydroxyoctadecanoyl-[acyl-carrier protein] <=> (2E)-Octadecenoyl-[acp]. (3R)-3-Hydroxyoctadecanoyl-[acyl-carrier protein] <=> (2E)-Octadecenoyl-[acp] + H2O (R07764, EC 2.3.1.-, 4.2.1.-). Catalysed by 3-hydroxyacyl-[acyl-carrier-protein] dehydratase: fabZ.
  Retinol <=> Retinal. Retinol + NAD+ <=> Retinal + NADH + H+ (R02124, EC 1.1.1.1). Catalysed by S-(hydroxymethyl)glutathione dehydrogenase / alcohol dehydrogenase: WJ16_13360; alcohol dehydrogenase, propanol-preferring: WJ16_26240, WJ16_26510.
  CoA <=> Acyl-carrier protein. CoA + Apo-[acyl-carrier protein] <=> Adenosine 3',5'-bisphosphate + Acyl-carrier protein (R01625, EC 2.7.8.7, 2.7.8.-). Catalysed by holo-[acyl-carrier protein] synthase: WJ16_05340; 4'-phosphopantetheinyl transferase: WJ16_11205.
  Acetoacetyl-CoA <=> Acetoacetate. Succinyl-CoA + Acetoacetate <=> Succinate + Acetoacetyl-CoA (R00410, EC 2.8.3.5). Catalysed by 3-oxoacid CoA-transferase subunit A: WJ16_07080; 3-oxoacid CoA-transferase subunit B: WJ16_07085.
  Acetoacetyl-CoA <=> (S)-3-Hydroxybutanoyl-CoA. (S)-3-Hydroxybutanoyl-CoA + NADP+ <=> Acetoacetyl-CoA + NADPH + H+ (R01976, EC 1.1.1.157). Catalysed by 3-hydroxybutyryl-CoA dehydrogenase: WJ16_17325, WJ16_22270, WJ16_27315.
  (R)-3-Hydroxybutanoyl-CoA <=> Poly-beta-hydroxybutyrate. n (R)-3-Hydroxybutanoyl-CoA <=> Poly-beta-hydroxybutyrate + n CoA (R04254, EC 2.3.1.304). Catalysed by poly[(R)-3-hydroxyalkanoate] polymerase subunit PhaC: WJ16_09180, WJ16_26185.
  Poly-beta-hydroxybutyrate <=> (R)-3-((R)-3-Hydroxybutanoyloxy)butanoate. Poly-beta-hydroxybutyrate + H2O <=> Poly[(R)-3-hydroxybutanoate]x + (R)-3-((R)-3-Hydroxybutanoyloxy)butanoate (R05118, EC 3.1.1.75). Catalysed by poly(3-hydroxybutyrate) depolymerase: WJ16_12075, WJ16_22760.
  (R)-3-((R)-3-Hydroxybutanoyloxy)butanoate <=> (R)-3-Hydroxybutanoate. (R)-3-((R)-3-Hydroxybutanoyloxy)butanoate + H2O <=> 2 (R)-3-Hydroxybutanoate (R00048, EC 3.1.1.22). Catalysed by hydroxybutyrate-dimer hydrolase: WJ16_03840.
  Crotonoyl-CoA <=> Butanoyl-CoA. Butanoyl-CoA + NAD+ <=> Crotonoyl-CoA + NADH + H+ (R01171, EC 1.3.1.44). Catalysed by enoyl-[acyl-carrier protein] reductase / trans-2-enoyl-CoA reductase (NAD+): WJ16_31620.
  3-Oxopropanoate <=> beta-Alanine. L-Alanine + 3-Oxopropanoate <=> Pyruvate + beta-Alanine (R00907, EC 2.6.1.18). Catalysed by beta-alanine--pyruvate transaminase: WJ16_25605.
  3-Oxopropanoate <=> beta-Alanine. beta-Alanine + 2-Oxoglutarate <=> 3-Oxopropanoate + L-Glutamate (R00908, EC 2.6.1.19). Catalysed by 4-aminobutyrate aminotransferase: WJ16_31335.
  Propanoyl-CoA <=> Propanoyl phosphate. Propanoyl-CoA + Orthophosphate <=> Propanoyl phosphate + CoA (R00921, EC 2.3.1.8). Catalysed by phosphate acetyltransferase: WJ16_26180.
  Propanoyl-CoA <=> (S)-Methylmalonyl-CoA. (S)-Methylmalonyl-CoA <=> Propanoyl-CoA + CO2 (R00923, EC 4.1.1.-). Catalysed by methylmalonyl-CoA decarboxylase: WJ16_04320.
  Propanoyl-CoA <=> 2-Methylacetoacetyl-CoA. Propanoyl-CoA + Acetyl-CoA <=> CoA + 2-Methylacetoacetyl-CoA (R00927, EC 2.3.1.16). Catalysed by acetyl-CoA acyltransferase: WJ16_09750, WJ16_20025, WJ16_26840, WJ16_26870, WJ16_13950.
  Propanoyl-CoA <=> Enzyme N6-(S-propyldihydrolipoyl)lysine. Propanoyl-CoA + Enzyme N6-(dihydrolipoyl)lysine <=> CoA + Enzyme N6-(S-propyldihydrolipoyl)lysine (R10998, EC 2.3.1.168). Catalysed by 2-oxoisovalerate dehydrogenase E2 component (dihydrolipoyl transacylase): WJ16_05850.
  2-Chloro-3-oxoadipate <=> 2,5-Dichloro-4-oxohex-2-enedioate. 2,5-Dichloro-4-oxohex-2-enedioate + 2 NADH + 2 H+ <=> 2-Chloro-3-oxoadipate + Hydrochloric acid + 2 NAD+ (R06848, EC 1.3.1.32). Catalysed by maleylacetate reductase: WJ16_21305.
  2,5-Dichloro-4-oxohex-2-enedioate <=> 2,5-Dichloro-carboxymethylenebut-2-en-4-olide. 2,5-Dichloro-carboxymethylenebut-2-en-4-olide + H2O <=> 2,5-Dichloro-4-oxohex-2-enedioate (R06835, EC 3.1.1.45). Catalysed by carboxymethylenebutenolidase: WJ16_00990, WJ16_16430, WJ16_18715, WJ16_23490.
  Fumarate <=> L-Aspartate. L-Aspartate <=> Fumarate + Ammonia (R00490, EC 4.3.1.1). Catalysed by aspartate ammonia-lyase: aspA (WJ16_24365).
  L-Glutamate <=> L-Glutamine. L-Glutamine + H2O <=> L-Glutamate + Ammonia (R00256, EC 3.5.1.2, 6.3.5.5). Catalysed by glutaminase: WJ16_29340; carbamoyl-phosphate synthase large subunit: carB; carbamoyl-phosphate synthase small subunit: WJ16_06110.
  L-Glutamate <=> D-Glutamate (R00260, EC 5.1.1.3). Catalysed by glutamate racemase: WJ16_11410.
  2-Oxoglutarate <=> L-Glutamate. 2 L-Glutamate + NADP+ <=> L-Glutamine + 2-Oxoglutarate + NADPH + H+ (R00114, EC 1.4.1.13). Catalysed by glutamate synthase (NADPH) large chain: WJ16_01640; glutamate synthase (NADPH) small chain: gltD.
  L-Glutamate <=> (S)-1-Pyrroline-5-carboxylate. (S)-1-Pyrroline-5-carboxylate + NAD+ + 2 H2O <=> L-Glutamate + NADH + H+ (R00707, EC 1.2.1.88). Catalysed by RHH-type transcriptional regulator, proline utilization regulon repressor / proline dehydrogenase / delta 1-pyrroline-5-carboxylate dehydrogenase: putA.
  2-Oxoglutarate <=> L-Glutamate. L-Glutamate + NAD+ + H2O <=> 2-Oxoglutarate + Ammonia + NADH + H+ (R00243, EC 1.4.1.2, 1.4.1.3). Catalysed by glutamate dehydrogenase (NAD(P)+): WJ16_02955; glutamate dehydrogenase: WJ16_27880.
  Glyoxylate <=> 2-Hydroxy-3-oxopropanoate. 2 Glyoxylate <=> 2-Hydroxy-3-oxopropanoate + CO2 (R00013, EC 4.1.1.47). Catalysed by tartronate-semialdehyde synthase: WJ16_09615.
  2-Hydroxy-3-oxopropanoate <=> 2-Dehydro-3-deoxy-D-glucarate. 2-Hydroxy-3-oxopropanoate + Pyruvate <=> 2-Dehydro-3-deoxy-D-glucarate (R03277, EC 4.1.2.20). Catalysed by 2-dehydro-3-deoxyglucarate aldolase: WJ16_15800.
  Glyoxylate <=> Glycolate. Glycolate + NADP+ <=> Glyoxylate + NADPH + H+ (R00465, EC 1.1.1.79). Catalysed by glyoxylate/hydroxypyruvate/2-ketogluconate reductase: WJ16_05170, WJ16_08820; glyoxylate/hydroxypyruvate reductase: WJ16_15020, WJ16_26355.
  (4R)-4-Hydroxy-2-oxoglutarate <=> L-erythro-4-Hydroxyglutamate. L-erythro-4-Hydroxyglutamate + 2-Oxoglutarate <=> (4R)-4-Hydroxy-2-oxoglutarate + L-Glutamate (R05052, EC 2.6.1.1). Catalysed by aspartate aminotransferase: WJ16_18635.
  L-erythro-4-Hydroxyglutamate <=> L-1-Pyrroline-3-hydroxy-5-carboxylate. L-1-Pyrroline-3-hydroxy-5-carboxylate + NAD+ + 2 H2O <=> L-erythro-4-Hydroxyglutamate + NADH + H+ (R04444, EC 1.2.1.88). Catalysed by RHH-type transcriptional regulator, proline utilization regulon repressor / proline dehydrogenase / delta 1-pyrroline-5-carboxylate dehydrogenase: putA.
  L-erythro-4-Hydroxyglutamate <=> L-1-Pyrroline-3-hydroxy-5-carboxylate. L-1-Pyrroline-3-hydroxy-5-carboxylate + NADP+ + 2 H2O <=> L-erythro-4-Hydroxyglutamate + NADPH + H+ (R04445, EC 1.2.1.88). Catalysed by RHH-type transcriptional regulator, proline utilization regulon repressor / proline dehydrogenase / delta 1-pyrroline-5-carboxylate dehydrogenase: putA.
  L-erythro-4-Hydroxyglutamate <=> L-4-Hydroxyglutamate semialdehyde. L-erythro-4-Hydroxyglutamate + NADH + H+ <=> L-4-Hydroxyglutamate semialdehyde + NAD+ + H2O (R05051, EC 1.2.1.88). Catalysed by RHH-type transcriptional regulator, proline utilization regulon repressor / proline dehydrogenase / delta 1-pyrroline-5-carboxylate dehydrogenase: putA.
  (4R)-4-Hydroxy-2-oxoglutarate <=> L-erythro-4-Hydroxyglutamate. D-Aspartate + (4R)-4-Hydroxy-2-oxoglutarate <=> Oxaloacetate + L-erythro-4-Hydroxyglutamate (R05053, EC 2.6.1.21). Catalysed by D-alanine transaminase: WJ16_14715.
  Glyoxylate <=> Glycolate. Glycolate + Acceptor <=> Glyoxylate + Reduced acceptor (R00476, EC 1.1.99.14). Catalysed by glycolate dehydrogenase FAD-linked subunit: WJ16_03275; glycolate dehydrogenase FAD-binding subunit: glcE; glycolate dehydrogenase iron-sulfur subunit: glcF.
  Pyridoxine <=> Pyridoxine phosphate. ATP + Pyridoxine <=> ADP + Pyridoxine phosphate (R01909, EC 2.7.1.35). Catalysed by pyridoxine kinase: WJ16_05505.
  Pyridoxine <=> Pyridoxine phosphate. Pyridoxine + Orthophosphate <=> Pyridoxine phosphate + H2O (R01911, EC 3.1.3.74). Catalysed by sugar-phosphatase / pyridoxal phosphatase: WJ16_00845.
  Hydroxypyruvate <=> 2-Hydroxy-3-oxopropanoate (R01394, EC 5.3.1.22). Catalysed by hydroxypyruvate isomerase: WJ16_09620.
  Glycine <=> L-2-Amino-3-oxobutanoic acid. Acetyl-CoA + Glycine <=> CoA + L-2-Amino-3-oxobutanoic acid (R00371, EC 2.3.1.29). Catalysed by glycine C-acetyltransferase: WJ16_19850.
  Glycine <=> L-Threonine. L-Threonine <=> Glycine + Acetaldehyde (R00751, EC 4.1.2.48). Catalysed by threonine aldolase: WJ16_31710.
  L-Threonine <=> L-2-Amino-3-oxobutanoic acid. L-Threonine + NAD+ <=> L-2-Amino-3-oxobutanoic acid + NADH + H+ (R01465, EC 1.1.1.103). Catalysed by threonine 3-dehydrogenase: tdh (WJ16_19855).
  alpha-Aminopropiononitrile <=> Alanine. alpha-Aminopropiononitrile + 2 H2O <=> Alanine + Ammonia (R03542, EC 3.5.5.1). Catalysed by nitrilase: WJ16_03120.
  gamma-Amino-gamma-cyanobutanoate <=> Glutamate. gamma-Amino-gamma-cyanobutanoate + 2 H2O <=> Glutamate + Ammonia (R01887, EC 3.5.5.1). Catalysed by nitrilase: WJ16_03120.
  Acetate <=> Acetyl adenylate. ATP + Acetate <=> Diphosphate + Acetyl adenylate (R00316, EC 6.2.1.1). Catalysed by acetyl-CoA synthetase: WJ16_06275, WJ16_11385, WJ16_16590, WJ16_29435, WJ16_30235.
  Acetyl adenylate <=> Acetyl-CoA. Acetyl adenylate + CoA <=> AMP + Acetyl-CoA (R00236, EC 6.2.1.1). Catalysed by acetyl-CoA synthetase: WJ16_06275, WJ16_11385, WJ16_16590, WJ16_29435, WJ16_30235.
  Acetaldehyde <=> Acetate. Acetaldehyde + NAD+ + H2O <=> Acetate + NADH + H+ (R00710, EC 1.2.1.3). Catalysed by aldehyde dehydrogenase (NAD+): WJ16_08955, WJ16_12450, WJ16_19400, WJ16_19460, WJ16_21300, WJ16_26300.
  Acetaldehyde <=> Acetate. Acetaldehyde + NADP+ + H2O <=> Acetate + NADPH + H+ (R00711, EC 1.2.1.-). Catalysed by aldehyde dehydrogenase: WJ16_00670.
  Phosphonoacetaldehyde <=> Phosphonoacetate. Phosphonoacetaldehyde + NAD+ + H2O <=> Phosphonoacetate + NADH + H+ (R04251, EC 1.2.1.-). Catalysed by phosphonoacetaldehyde dehydrogenase: WJ16_15935, WJ16_31000.
  Phosphonoacetate <=> Acetate. Phosphonoacetate + H2O <=> Acetate + Orthophosphate (R00318, EC 3.11.1.2). Catalysed by phosphonoacetate hydrolase: WJ16_15940, WJ16_31005.
  Pyruvate <=> (R)-Lactate. (R)-Lactate + 2 Ferricytochrome c <=> Pyruvate + 2 Ferrocytochrome c + 2 H+ (R00197, EC 1.1.2.4). Catalysed by D-lactate dehydrogenase (cytochrome): WJ16_03280.
  Acetyl phosphate <=> Acetate. Acetyl phosphate + H2O <=> Acetate + Orthophosphate (R00317, EC 3.6.1.7). Catalysed by acylphosphatase: WJ16_32025.
  Pyruvate <=> Acetyl-CoA. Pyruvate + CoA + NAD+ <=> Acetyl-CoA + CO2 + NADH + H+ (R00209, EC 1.2.1.104). Catalysed by pyruvate dehydrogenase E1 component: aceE (WJ16_11020); dihydrolipoyl dehydrogenase: WJ16_05855, WJ16_07305, WJ16_11010; pyruvate dehydrogenase E2 component (dihydrolipoyllysine-residue acetyltransferase): WJ16_09415, WJ16_11015.
  Pyruvate <=> (R)-Lactate. (R)-Lactate + NAD+ <=> Pyruvate + NADH + H+ (R00704, EC 1.1.1.28). Catalysed by D-lactate dehydrogenase: WJ16_03770.
  Pyruvate <=> L-Cysteine. L-Cysteine + H2O <=> Hydrogen sulfide + Pyruvate + Ammonia (R00782, EC 4.4.1.13). Catalysed by cysteine-S-conjugate beta-lyase: WJ16_08675, WJ16_09130.
  L-Cystine <=> Thiocysteine. L-Cystine + H2O <=> Pyruvate + Ammonia + Thiocysteine (R02408, EC 4.4.1.13). Catalysed by cysteine-S-conjugate beta-lyase: WJ16_08675, WJ16_09130.
  L-Cysteate <=> 3-Sulfopyruvate. L-Cysteate + 2-Oxoglutarate <=> 3-Sulfopyruvate + L-Glutamate (R02433, EC 2.6.1.1). Catalysed by aspartate aminotransferase: WJ16_18635.
  Pyruvate <=> D-Alanine. D-Alanine + 2-Oxoglutarate <=> Pyruvate + D-Glutamate (R01148, EC 2.6.1.21). Catalysed by D-alanine transaminase: WJ16_14715.
  D-Alanine <=> D-Alanyl-D-alanine. ATP + 2 D-Alanine <=> ADP + Orthophosphate + D-Alanyl-D-alanine (R01150, EC 6.3.2.4). Catalysed by D-alanine-D-alanine ligase: WJ16_02425.
  Pyruvate <=> D-Alanine. D-Amino acid + Pyruvate <=> 2-Oxo acid + D-Alanine (R01344, EC 2.6.1.21). Catalysed by D-alanine transaminase: WJ16_14715.
  Pyruvate <=> Mercaptopyruvate. Mercaptopyruvate + Thioredoxin <=> Hydrogen sulfide + Pyruvate + Thioredoxin disulfide (R03105, EC 2.8.1.2). Catalysed by thiosulfate/3-mercaptopyruvate sulfurtransferase: WJ16_23495.
  L-Cysteine <=> D-Cysteine (R00903, EC 5.1.1.10). Catalysed by amino-acid racemase: WJ16_11050.
  Pyruvate <=> Acetate. Pyruvate + Ubiquinone + H2O <=> Acetate + Ubiquinol + CO2 (R03145, EC 1.2.5.1). Catalysed by pyruvate dehydrogenase (quinone): WJ16_17120, WJ16_21015.
  3-Sulfinylpyruvate <=> 3-Sulfino-L-alanine. 3-Sulfino-L-alanine + 2-Oxoglutarate <=> 3-Sulfinylpyruvate + L-Glutamate (R02619, EC 2.6.1.1). Catalysed by aspartate aminotransferase: WJ16_18635.
  L-Cysteine + [Enzyme]-cysteine <=> [Enzyme]-S-sulfanylcysteine. [Enzyme]-cysteine + L-Cysteine <=> [Enzyme]-S-sulfanylcysteine + L-Alanine (R07460, EC 2.8.1.7). Catalysed by cysteine desulfurase: WJ16_10965, WJ16_21270, WJ16_22570.
  Mercaptopyruvate <=> L-Cysteine. L-Cysteine + 2-Oxoglutarate <=> Mercaptopyruvate + Glutamate (R00896, EC 2.6.1.1). Catalysed by aspartate aminotransferase: WJ16_18635.
  Phosphoenolpyruvate <=> Pyruvate. Nucleoside triphosphate + Pyruvate <=> NDP + Phosphoenolpyruvate (R02320, EC 2.7.1.40). Catalysed by pyruvate kinase: WJ16_13475.
  Oxaloacetate <=> L-Aspartate. L-Aspartate + H2O + Oxygen <=> Oxaloacetate + Ammonia + Hydrogen peroxide (R00357, EC 1.4.3.16). Catalysed by L-aspartate oxidase: WJ16_12870.
  Glyoxylate <=> Glycolate. Glycolate + NAD+ <=> Glyoxylate + NADH + H+ (R00717, EC 1.1.1.29). Catalysed by glycerate dehydrogenase: WJ16_08510.

Name of this pathway: Metabolic pathways - Burkholderia metallica
KEGG pathway bmec01100
